Biotin metabolism in Mycobacterium tuberculosis RGTB327
Subsystem of Path2Models BMID000000141566, a genome-scale metabolic model of Mycobacterium tuberculosis RGTB327. It holds 9 reactions and 8 genes.
The model assigns no subsystems; reactions are grouped by the KEGG pathway of their KEGG reaction, so a group may be only a fragment of its pathway. Arrows are two-way because the pipeline did not curate directions.

- H(+) + AMP + Holo-[carboxylase] <-> biotinyl-5'-AMP + Apo-[carboxylase] in the intracellular. Biotinyl-5'-AMP:apo-[carboxylase] ligase (AMP-forming) (EC 6.3.4.10, 6.3.4.11, 6.3.4.15, 6.3.4.9), encoded by MRGA327_20185. KEGG R05145.
- H(+) + ATP + biotin <-> diphosphate(3-) + biotinyl-5'-AMP in the intracellular. biotin:CoA ligase (AMP-forming) (EC 6.2.1.11, 6.3.4.10, 6.3.4.11, 6.3.4.15, 6.3.4.9), encoded by MRGA327_20185. KEGG R01074.
- 2 H(+) + dethiobiotin(1-) + 2 S-adenosyl-L-methionine + 2 e(-) + a sulfur acceptor <-> biotin + 2 5'-deoxyadenosine + 2 L-methionine zwitterion in the intracellular. dethiobiotin:sulfur sulfurtransferase (EC 2.8.1.6), encoded by MRGA327_09890. KEGG R01078.
- 3 H(+) + dethiobiotin(1-) + ADP + phosphate <-> 7,8-diaminononanoate cation + CO(2) + ATP in the intracellular. 7,8-Diaminononanoate:carbon-dioxide cyclo-ligase (EC 6.3.3.3), encoded by MRGA327_09840. KEGG R03182.
- H(+) + L-alanine zwitterion + pimeloyl-CoA(5-) <-> 8-amino-7-oxononanoic acid zwitterion + CoA + CO(2) in the intracellular. 6-Carboxyhexanoyl-CoA:L-alanine C-carboxyhexanoyltransferase (decarboxylating) (EC 2.3.1.47), encoded by MRGA327_00210 or MRGA327_09835. KEGG R03210.
- 8-amino-7-oxononanoic acid zwitterion + S-adenosyl-L-methionine <-> 7,8-diaminononanoate cation + S-adenosyl-4-methylthio-2-oxobutanoate in the intracellular. S-Adenosyl-L-methionine:8-amino-7-oxononanoate aminotransferase (EC 2.6.1.62), encoded by MRGA327_09830. KEGG R03231.
- 8-amino-7-oxononanoic acid zwitterion + CO(2) + holo-[acyl-carrier protein] <-> Pimelyl-[acyl-carrier protein] + L-alanine zwitterion in the intracellular. RXN-11484.c (EC 2.3.1.47), encoded by MRGA327_00210 or MRGA327_09835. KEGG R10124.
- H(+) + NADPH + 3-Ketoglutaryl-[acp] methyl ester <-> NADP(+) + 3-Hydroxyglutaryl-[acp] methyl ester in the intracellular. 3-hydroxyglutaryl-[acp]-methyl-ester:NADP+ oxidoreductase (EC 1.1.1.100), encoded by MRGA327_21560 or MRGA327_21980. KEGG R10116.
- H(+) + NADPH + 3-Ketopimeloyl-[acp] methyl ester <-> NADP(+) + 3-Hydroxypimeloyl-[acp] methyl ester in the intracellular. 3-hydroxypimeloyl-[acp]-methyl-ester:NADP+ oxidoreductase (EC 1.1.1.100), encoded by MRGA327_21560 or MRGA327_21980. KEGG R10120.

Genes: MRGA327_20185, MRGA327_09890, MRGA327_09840, MRGA327_09830, MRGA327_00210, MRGA327_09835, MRGA327_21560, MRGA327_21980